B_uniformis_HM_715 (behzadk/ParaGEM): Starch metabolism
Organism: an organism or community that the file does not name
3 reactions and 2 genes.
The model file names no subsystems; reactions are grouped by the subsystem or pathway that their identifiers have in BiGG, VMH, KEGG or MetaCyc, so a group may be only a fragment of its pathway.

reaction | equation | compartment | EC | gene rule | PMID
AMYe: Starch hydrolysis by alpha-1,4-amylase and alpha-1,6 pullulanase | 499 H2O + Starch n=1200 repeat units (300 repeat units amylose, 900 repeat units amylopectin, corresponds to potatoe starch) => 100 D-Glucose + 100 Maltose + 300 Maltotriose | extracellular space | - | EIY73277_1 and EIY73771_1 | -
AMYLe: Amylose hydrolysis by alpha-1,4-amylase | 199 H2O + Amylose (n=300 repeat units, alpha-1,4-glc) => 100 D-Glucose + 100 Maltose | extracellular space | - | EIY73277_1 | -
PULLe: Pullulane hydrolysis by alpha-1,6 pullulanase and ? | 399 H2O + Pullulan (n=1200 repeat units, alpha-1,4 and alph-1,6 bounds) => 400 Maltotriose | extracellular space | - | EIY73771_1 | -

Genes: EIY73277_1, EIY73771_1